# 2-Oxocarboxylic acid metabolism - Bifidobacterium breve S27
KEGG pathway bbrs01210
Organism: Bifidobacterium breve S27 (Prokaryotes > Bacteria > Actinomycetota > Bifidobacterium)
Genes are placed on KEGG's reference pathway by orthology. The organism may not use every step.
Class: Pathway map

## Valine/isoleucine biosynthesis, pyruvate => valine / 2-oxobutanoate => isoleucine (module M00019, complete in this genome)
(1) Pyruvate => (S)-2-Acetolactate. (S)-2-Acetolactate + CO2 <=> 2 Pyruvate (R00226, EC 2.2.1.6). Catalysed by acetolactate synthase I/II/III large subunit: ilvB (BS27_0388); acetolactate synthase I/III small subunit: ilvN (BS27_0387).
(2) (S)-2-Acetolactate <=> 3-Hydroxy-3-methyl-2-oxobutanoic acid (R05071, EC 1.1.1.86). Catalysed by ketol-acid reductoisomerase: ilvC1 (BS27_0118), ilvC2 (BS27_0124).
(3) 3-Hydroxy-3-methyl-2-oxobutanoic acid => (R)-2,3-Dihydroxy-3-methylbutanoate. (R)-2,3-Dihydroxy-3-methylbutanoate + NADP+ <=> 3-Hydroxy-3-methyl-2-oxobutanoic acid + NADPH + H+ (R04440, EC 1.1.1.86). Catalysed by ketol-acid reductoisomerase: ilvC1, ilvC2.
  Alternative to steps 2-3: (S)-2-Acetolactate => (R)-2,3-Dihydroxy-3-methylbutanoate. (R)-2,3-Dihydroxy-3-methylbutanoate + NADP+ <=> (S)-2-Acetolactate + NADPH + H+ (R04439, EC 1.1.1.86). Catalysed by ketol-acid reductoisomerase: ilvC1, ilvC2.
(4) (R)-2,3-Dihydroxy-3-methylbutanoate => 3-Methyl-2-oxobutanoic acid. (R)-2,3-Dihydroxy-3-methylbutanoate <=> 3-Methyl-2-oxobutanoic acid + H2O (R04441, EC 4.2.1.9). Catalysed by dihydroxy-acid dehydratase: ilvD (BS27_1415).
(5) 3-Methyl-2-oxobutanoic acid <=> L-Valine. L-Valine + 2-Oxoglutarate <=> 3-Methyl-2-oxobutanoic acid + L-Glutamate (R01214, EC 2.6.1.42). Catalysed by branched-chain amino acid aminotransferase: ilvE (BS27_0935).
(6) New starting compound: 2-Oxobutanoate => (S)-2-Aceto-2-hydroxybutanoate. Pyruvate + 2-Oxobutanoate <=> (S)-2-Aceto-2-hydroxybutanoate + CO2 (R08648, EC 2.2.1.6). Catalysed by acetolactate synthase I/II/III large subunit: ilvB; acetolactate synthase I/III small subunit: ilvN.
(7) (S)-2-Aceto-2-hydroxybutanoate <=> (R)-3-Hydroxy-3-methyl-2-oxopentanoate (R05069, EC 1.1.1.86). Catalysed by ketol-acid reductoisomerase: ilvC1, ilvC2.
(8) (R)-3-Hydroxy-3-methyl-2-oxopentanoate => (R)-2,3-Dihydroxy-3-methylpentanoate. (R)-2,3-Dihydroxy-3-methylpentanoate + NADP+ <=> (R)-3-Hydroxy-3-methyl-2-oxopentanoate + NADPH + H+ (R05068, EC 1.1.1.86). Catalysed by ketol-acid reductoisomerase: ilvC1, ilvC2.
(9) (R)-2,3-Dihydroxy-3-methylpentanoate => (S)-3-Methyl-2-oxopentanoic acid. (R)-2,3-Dihydroxy-3-methylpentanoate <=> (S)-3-Methyl-2-oxopentanoic acid + H2O (R05070, EC 4.2.1.9). Catalysed by dihydroxy-acid dehydratase: ilvD.
(10) (S)-3-Methyl-2-oxopentanoic acid <=> L-Isoleucine. L-Isoleucine + 2-Oxoglutarate <=> (S)-3-Methyl-2-oxopentanoic acid + L-Glutamate (R02199, EC 2.6.1.42). Catalysed by branched-chain amino acid aminotransferase: ilvE.

## Citrate cycle, first carbon oxidation, oxaloacetate => 2-oxoglutarate (module M00010, complete in this genome)
(1) Oxaloacetate + Acetyl-CoA => Citrate. Citrate + CoA <=> Acetyl-CoA + H2O + Oxaloacetate (R00351, EC 2.3.3.1). Catalysed by citrate synthase: gltA (BS27_1486).
(2) Citrate => Isocitrate. Citrate <=> cis-Aconitate + H2O (R01325, EC 4.2.1.3). Catalysed by aconitate hydratase A / 2-methylisocitrate dehydratase: acn (BS27_1217). Then: Isocitrate <=> cis-Aconitate + H2O (R01900, EC 4.2.1.3). Catalysed by aconitate hydratase A / 2-methylisocitrate dehydratase: acn. Alternatively: Citrate <=> Isocitrate (R01324, EC 4.2.1.3). Catalysed by aconitate hydratase A / 2-methylisocitrate dehydratase: acn.
(3) Isocitrate => 2-Oxoglutarate. Isocitrate + NADP+ <=> Oxalosuccinate + NADPH + H+ (R01899, EC 1.1.1.42). Catalysed by isocitrate dehydrogenase: icdA (BS27_1087). Then: Oxalosuccinate <=> 2-Oxoglutarate + CO2 (R00268, EC 1.1.1.42). Catalysed by isocitrate dehydrogenase: icdA. Alternatively: Isocitrate + NADP+ <=> 2-Oxoglutarate + CO2 + NADPH + H+ (R00267, EC 1.1.1.42). Catalysed by isocitrate dehydrogenase: icdA.

## Ornithine biosynthesis, glutamate => ornithine (module M00028, complete in this genome)
(1) L-Glutamate => N-Acetyl-L-glutamate. Acetyl-CoA + L-Glutamate <=> CoA + N-Acetyl-L-glutamate (R00259, EC 2.3.1.1). Catalysed by glutamate N-acetyltransferase / amino-acid N-acetyltransferase: argJ (BS27_0685).
(2) N-Acetyl-L-glutamate => N-Acetyl-L-glutamate 5-phosphate. ATP + N-Acetyl-L-glutamate <=> ADP + N-Acetyl-L-glutamate 5-phosphate (R02649, EC 2.7.2.8). Catalysed by acetylglutamate kinase: argB (BS27_0686).
(3) N-Acetyl-L-glutamate 5-phosphate => N-Acetyl-L-glutamate 5-semialdehyde. N-Acetyl-L-glutamate 5-semialdehyde + Orthophosphate + NADP+ <=> N-Acetyl-L-glutamate 5-phosphate + NADPH + H+ (R03443, EC 1.2.1.38). Catalysed by N-acetyl-gamma-glutamyl-phosphate reductase: argC (BS27_0684).
(4) N-Acetyl-L-glutamate 5-semialdehyde => N-Acetylornithine. N-Acetylornithine + 2-Oxoglutarate <=> N-Acetyl-L-glutamate 5-semialdehyde + L-Glutamate (R02283, EC 2.6.1.11). Catalysed by acetylornithine/N-succinyldiaminopimelate aminotransferase: argD (BS27_0687).
(5) N-Acetylornithine => L-Ornithine. N-Acetylornithine + L-Glutamate <=> L-Ornithine + N-Acetyl-L-glutamate (R02282, EC 2.3.1.35). Catalysed by glutamate N-acetyltransferase / amino-acid N-acetyltransferase: argJ.

## Leucine biosynthesis, 2-oxoisovalerate => 2-oxoisocaproate (module M00432, complete in this genome)
(1) 3-Methyl-2-oxobutanoic acid + Acetyl-CoA => alpha-Isopropylmalate. alpha-Isopropylmalate + CoA <=> Acetyl-CoA + 3-Methyl-2-oxobutanoic acid + H2O (R01213, EC 2.3.3.13). Catalysed by 2-isopropylmalate synthase: leuA (BS27_0180).
(2) alpha-Isopropylmalate => (2R,3S)-3-Isopropylmalate. alpha-Isopropylmalate <=> 2-Isopropylmaleate + H2O (R03968, EC 4.2.1.33). Catalysed by 3-isopropylmalate/(R)-2-methylmalate dehydratase large subunit: leuC (BS27_1763); 3-isopropylmalate/(R)-2-methylmalate dehydratase small subunit: leuD (BS27_1762). Then: (2R,3S)-3-Isopropylmalate <=> 2-Isopropylmaleate + H2O (R04001, EC 4.2.1.33). Catalysed by 3-isopropylmalate/(R)-2-methylmalate dehydratase large subunit: leuC; 3-isopropylmalate/(R)-2-methylmalate dehydratase small subunit: leuD.
(3) (2R,3S)-3-Isopropylmalate => 4-Methyl-2-oxopentanoate. (2R,3S)-3-Isopropylmalate + NAD+ <=> (2S)-2-Isopropyl-3-oxosuccinate + NADH + H+ (R04426, EC 1.1.1.85). Catalysed by 3-isopropylmalate dehydrogenase: leuB (BS27_0475). Then: 4-Methyl-2-oxopentanoate + CO2 <=> (2S)-2-Isopropyl-3-oxosuccinate (R01652). Non-enzymatic.

## Isoleucine biosynthesis, pyruvate => 2-oxobutanoate (module M00535, partly present)
(1) Pyruvate => (R)-2-Methylmalate. Reaction R07399. No gene is listed for this step.
(2) (R)-2-Methylmalate => 2-Methylmaleate. (R)-2-Methylmalate <=> 2-Methylmaleate + H2O (R03896, EC 4.2.1.35). Catalysed by 3-isopropylmalate/(R)-2-methylmalate dehydratase large subunit: leuC; 3-isopropylmalate/(R)-2-methylmalate dehydratase small subunit: leuD.
(3) 2-Methylmaleate => D-erythro-3-Methylmalate. 2-Methylmaleate + H2O <=> D-erythro-3-Methylmalate (R03898, EC 4.2.1.35). Catalysed by 3-isopropylmalate/(R)-2-methylmalate dehydratase large subunit: leuC; 3-isopropylmalate/(R)-2-methylmalate dehydratase small subunit: leuD.
(4) D-erythro-3-Methylmalate => 2-Oxobutanoate. 2-Oxobutanoate + CO2 + NADH + H+ <=> D-erythro-3-Methylmalate + NAD+ (R00994, EC 1.1.1.85). Catalysed by 3-isopropylmalate dehydrogenase: leuB.

## Further reactions
  L-Aspartate => 4-Phospho-L-aspartate. ATP + L-Aspartate <=> ADP + 4-Phospho-L-aspartate (R00480, EC 2.7.2.4). Catalysed by aspartate kinase: askA (BS27_0161).
  4-Phospho-L-aspartate => L-Aspartate 4-semialdehyde. L-Aspartate 4-semialdehyde + Orthophosphate + NADP+ <=> 4-Phospho-L-aspartate + NADPH + H+ (R02291, EC 1.2.1.11). Catalysed by aspartate-semialdehyde dehydrogenase: asd (BS27_0163).
  2-Oxoglutarate <=> L-Glutamate. L-Alanine + 2-Oxoglutarate <=> Pyruvate + L-Glutamate (R00258, EC 2.6.1.2). Catalysed by alanine-synthesizing transaminase: BS27_1001.
  Links 2-Oxoglutarate + L-Phenylalanine and L-Glutamate + Phenylpyruvate. L-Phenylalanine + 2-Oxoglutarate <=> Phenylpyruvate + L-Glutamate (R00694, EC 2.6.1.1). Catalysed by aspartate aminotransferase: aspC (BS27_1724); aspartate aminotransferase: BS27_0990.
  Links 2-Oxoglutarate + L-Tyrosine and L-Glutamate + 3-(4-Hydroxyphenyl)pyruvate. L-Tyrosine + 2-Oxoglutarate <=> 3-(4-Hydroxyphenyl)pyruvate + L-Glutamate (R00734, EC 2.6.1.1). Catalysed by aspartate aminotransferase: aspC; aspartate aminotransferase: BS27_0990.
  2-Oxoglutarate => Succinyl-CoA. 2-Oxoglutarate + CoA + NAD+ <=> Succinyl-CoA + CO2 + NADH + H+ (R08549, EC 1.2.1.105). Catalysed by dihydrolipoyl dehydrogenase: pdhD (BS27_0674).
  2-Oxoadipate => Glutaryl-CoA. 2-Oxoadipate + CoA + NAD+ <=> Glutaryl-CoA + CO2 + NADH + H+ (R01933, EC 1.2.1.-). Catalysed by dihydrolipoyl dehydrogenase: pdhD.
  Pyruvate => Acetyl-CoA. Pyruvate + CoA + NAD+ <=> Acetyl-CoA + CO2 + NADH + H+ (R00209, EC 1.2.1.104). Catalysed by dihydrolipoyl dehydrogenase: pdhD.
  (S)-2-Acetolactate => (R)-Acetoin. (S)-2-Acetolactate <=> (R)-Acetoin + CO2 (R02948, EC 4.1.1.5). Catalysed by acetolactate decarboxylase: aldB (BS27_1624).
  3-Methyl-2-oxobutanoic acid => 2-Methylpropanoyl-CoA. 3-Methyl-2-oxobutanoic acid + CoA + NAD+ <=> 2-Methylpropanoyl-CoA + CO2 + NADH + H+ (R01210, EC 1.2.1.25). Catalysed by dihydrolipoyl dehydrogenase: pdhD.
  2-Oxobutanoate <=> (S)-2-Aminobutanoate. (S)-2-Aminobutanoate + 2-Oxoglutarate <=> 2-Oxobutanoate + L-Glutamate (R10991, EC 2.6.1.42). Catalysed by branched-chain amino acid aminotransferase: ilvE.
  (S)-3-Methyl-2-oxopentanoic acid => (S)-2-Methylbutanoyl-CoA. (S)-3-Methyl-2-oxopentanoic acid + CoA + NAD+ <=> (S)-2-Methylbutanoyl-CoA + CO2 + NADH + H+ (R03171, EC 1.2.1.25). Catalysed by dihydrolipoyl dehydrogenase: pdhD.
  Oxaloacetate <=> L-Aspartate. L-Aspartate + 2-Oxoglutarate <=> Oxaloacetate + L-Glutamate (R00355, EC 2.6.1.1). Catalysed by aspartate aminotransferase: aspC; aspartate aminotransferase: BS27_0990.
  alpha-Isopropylmalate => (2R,3S)-3-Isopropylmalate. (2R,3S)-3-Isopropylmalate <=> alpha-Isopropylmalate (R10170, EC 4.2.1.33). Catalysed by 3-isopropylmalate/(R)-2-methylmalate dehydratase large subunit: leuC; 3-isopropylmalate/(R)-2-methylmalate dehydratase small subunit: leuD.
  (2R,3S)-3-Isopropylmalate => 4-Methyl-2-oxopentanoate. (2R,3S)-3-Isopropylmalate + NAD+ <=> 4-Methyl-2-oxopentanoate + CO2 + NADH + H+ (R10052, EC 1.1.1.85). Catalysed by 3-isopropylmalate dehydrogenase: leuB.
  4-Methyl-2-oxopentanoate <=> L-Leucine. L-Leucine + 2-Oxoglutarate <=> 4-Methyl-2-oxopentanoate + L-Glutamate (R01090, EC 2.6.1.42). Catalysed by branched-chain amino acid aminotransferase: ilvE.
  4-Methyl-2-oxopentanoate => 3-Methylbutanoyl-CoA. 4-Methyl-2-oxopentanoate + CoA + NAD+ <=> 3-Methylbutanoyl-CoA + CO2 + NADH + H+ (R01651, EC 1.2.1.25). Catalysed by dihydrolipoyl dehydrogenase: pdhD.
  2-(2'-Methylthio)ethylmalic acid <=> 3-(2'-Methylthio)ethylmalic acid (R08620, EC 4.2.1.170). Catalysed by 3-isopropylmalate/(R)-2-methylmalate dehydratase large subunit: leuC.
  Links 2-Oxo-5-methylthiopentanoic acid and Homomethionine. 2-Oxo-5-methylthiopentanoic acid + L-Amino acid <=> Homomethionine + 2-Oxo acid (R08622, EC 2.6.1.-). Catalysed by branched-chain amino acid aminotransferase: ilvE.
  2-(3'-Methylthio)propylmalic acid <=> 3-(3'-Methylthio)propylmalic acid (R08624, EC 4.2.1.170). Catalysed by 3-isopropylmalate/(R)-2-methylmalate dehydratase large subunit: leuC.
  Links 2-Oxo-6-methylthiohexanoic acid and Dihomomethionine. 2-Oxo-6-methylthiohexanoic acid + L-Amino acid <=> Dihomomethionine + 2-Oxo acid (R08626, EC 2.6.1.-). Catalysed by branched-chain amino acid aminotransferase: ilvE.
  2-(4'-Methylthio)butylmalic acid <=> 3-(4'-Methylthio)butylmalic acid (R08628, EC 4.2.1.170). Catalysed by 3-isopropylmalate/(R)-2-methylmalate dehydratase large subunit: leuC.
  2-(5'-Methylthio)pentylmalic acid <=> 3-(5'-Methylthio)pentylmalic acid (R08634, EC 4.2.1.170). Catalysed by 3-isopropylmalate/(R)-2-methylmalate dehydratase large subunit: leuC.
  2-(6'-Methylthio)hexylmalic acid <=> 3-(6'-Methylthio)hexylmalic acid (R08641, EC 4.2.1.170). Catalysed by 3-isopropylmalate/(R)-2-methylmalate dehydratase large subunit: leuC.
  2-(7'-Methylthio)heptylmalic acid <=> 3-(7'-Methylthio)heptylmalic acid (R08645, EC 4.2.1.170). Catalysed by 3-isopropylmalate/(R)-2-methylmalate dehydratase large subunit: leuC.

## Modules complete in this genome
  Valine/isoleucine biosynthesis, pyruvate => valine / 2-oxobutanoate => isoleucine (M00019)
  Ornithine biosynthesis, glutamate => ornithine (M00028)
  Citrate cycle, first carbon oxidation, oxaloacetate => 2-oxoglutarate (M00010)
  Leucine biosynthesis, 2-oxoisovalerate => 2-oxoisocaproate (M00432)
